One subsystem of AGORA2 Enterococcus faecalis E99, a genome-scale metabolic model of Enterococcus faecalis E99, version 2.01: 66 reactions and 35 genes.

1. 2,3-Cyclic UMP 3-nucleotidohydrolase, EC 3.1.4.16
   2,3-cyclic UMP(1-) + H2O -> 3-UMP(2-) + H+  (cytosol)
   Genes: WM9_RS05065

2. 2,3-Cyclic CMP 3-nucleotidohydrolase, EC 3.1.4.16
   2,3-Cyclic CMP + H2O -> 3-cmp + H+  (cytosol)
   Genes: WM9_RS05065

3. 2,3-Cyclic AMP 3-nucleotidohydrolase, EC 3.1.4.16
   2,3-Cyclic AMP + H2O -> 3-AMP(2-) + H+  (cytosol)
   Genes: WM9_RS05065

4. 2,3-Cyclic GMP 3-nucleotidohydrolase, EC 3.1.4.16
   2,3-Cyclic GMP + H2O -> 3-GMP + H+  (cytosol)
   Genes: WM9_RS05065

5. Adenylate Kinase, EC 2.7.4.3
   AMP + ATP <-> 2 ADP  (cytosol)
   Genes: 1169284.3.234_17.peg

6. adenylate kinase (Inorganic triphosphate), EC 2.7.4.3
   AMP + triphosphate(5-) <-> ADP + Diphosphate  (cytosol)
   Genes: WM9_RS04820

7. Adentylate Kinase (GTP), EC 2.7.4.10, 2.7.4.4
   AMP + GTP <-> ADP + GDP  (cytosol)
   Genes: 1169284.3.234_17.peg

8. Adenylate Cyclase, EC 4.6.1.1
   ATP -> 3,5-cyclic AMP(1-) + Diphosphate  (cytosol)
   Genes: WM9_RS17925 or WM9_RS17925

9. ADPribose Diphosphatase, EC 3.6.1.13
   ADPribose + H2O -> AMP + 2 H+ + alpha-D-Ribose 5-phosphate  (cytosol)
   Genes: WM9_RS18040

10. 3, 5-Bisphosphate Nucleotidase, EC 3.1.3.7, 3.1.3.97
   H2O + adenosine 3,5-bismonophosphate(4-) -> AMP + phosphate  (cytosol)

11. ATPcytidine 5-Phosphotransferase, EC 2.7.1.213, 2.7.1.48
   ATP + Cytidine -> ADP + CMP + H+  (cytosol)
   Genes: WM9_RS09965

12. cytidine kinase (GTP), EC 2.7.1.213, 2.7.1.48
   Cytidine + GTP -> CMP + GDP + H+  (cytosol)
   Genes: WM9_RS09965

13. Cytidylate Kinase (CMP), EC 2.7.4.14, 2.7.4.25
   ATP + CMP <-> ADP + CDP  (cytosol)
   Genes: WM9_RS13495

14. adenylate kinase (CTP)
   AMP + CTP <-> ADP + CDP  (cytosol)
   Genes: 1169284.3.234_17.peg

15. Nucleoside-Diphosphate Kinase (ATP:CDP), EC 2.7.4.6
   ATP + CDP <-> ADP + CTP  (cytosol)
   Genes: WM9_RS11300

16. ribonucleoside-triphosphate reductase (CTP), EC 1.17.4.2
   CTP + Reduced thioredoxin -> dCTP + H2O + Oxidized thioredoxin  (cytosol)
   Genes: WM9_RS18315

17. adenylate kinase (dCTP)
   AMP + dCTP <-> ADP + dCDP  (cytosol)
   Genes: 1169284.3.234_17.peg

18. Cytidylate Kinase (dCMP), EC 2.7.4.13, 2.7.4.14, 2.7.4.25
   ATP + dCMP <-> ADP + dCDP  (cytosol)
   Genes: WM9_RS13495

19. Nucleoside-Diphosphate Kinase (ATP:dCDP), EC 2.7.4.6
   ATP + dCDP <-> ADP + dCTP  (cytosol)
   Genes: WM9_RS11300

20. Ribonucleoside-Diphosphate Reductase (CDP), EC 1.17.4.1
   CDP + Reduced thioredoxin -> dCDP + H2O + Oxidized thioredoxin  (cytosol)
   Genes: WM9_RS08045 and (WM9_RS08050 or WM9_RS13205) and WM9_RS08040

21. Deoxyadenosine Deaminase, EC 3.5.4.4
   2-deoxyadenosine + H2O + H+ -> Deoxyinosine + Ammonium  (cytosol)
   Genes: WM9_RS04570

22. Deoxyadenosine Kinase, EC 2.7.1.145, 2.7.1.74, 2.7.1.76
   ATP + 2-deoxyadenosine -> ADP + dAMP(2-) + H+  (cytosol)
   Genes: WM9_RS09615 and WM9_RS09615

23. ATP:AMP Phosphotransferase Ec:2.7.4.11
   ATP + dAMP(2-) <-> ADP + dADP  (cytosol)
   Genes: WM9_RS04820

24. adenylate kinase (dATP)
   AMP + dATP <-> ADP + dADP  (cytosol)
   Genes: 1169284.3.234_17.peg

25. guanylate kinase (GMPdATP), EC 2.7.4.8
   dATP + GMP <-> dADP + GDP  (cytosol)
   Genes: WM9_RS06040 or WM9_RS17580

26. Nucleoside-Diphosphate Kinase (ATP:dADP), EC 2.7.4.6
   ATP + dADP <-> ADP + dATP  (cytosol)
   Genes: WM9_RS11300

27. Deoxyuridine Kinase (ATP:Deoxyuridine), EC 2.7.1.145, 2.7.1.21
   ATP + Deoxyuridine -> ADP + dUMP + H+  (cytosol)
   Genes: WM9_RS17390

28. Thymidylate Synthase, EC 2.1.1.45
   dUMP + 5,10-Methylenetetrahydrofolate -> 7,8-Dihydrofolate + dTMP  (cytosol)
   Genes: 1169284.3.1534_20.peg

29. DTMP Kinase, EC 2.7.4.12, 2.7.4.13, 2.7.4.9
   ATP + dTMP -> ADP + dTDP  (cytosol)
   Genes: WM9_RS18365

30. adenylate kinase (dTTP)
   AMP + dTTP <-> ADP + dTDP  (cytosol)
   Genes: 1169284.3.234_17.peg

31. Nucleoside-Diphosphate Kinase (ATP:dTDP), EC 2.7.4.6
   ATP + dTDP <-> ADP + dTTP  (cytosol)
   Genes: WM9_RS11300

32. Deoxyuridine Phosphorylase, EC 2.4.2.1, 2.4.2.2, 2.4.2.3, 2.4.2.4
   Deoxyuridine + phosphate <-> 2-Deoxy-D-ribose 1-phosphate + uracil  (cytosol)
   Genes: (WM9_RS04630 or WM9_RS04635) or WM9_RS04580

33. Guanosine ribohydrolase, EC 3.2.2.1
   Guanosine + H2O -> Guanine + D-ribose  (cytosol)
   Genes: WM9_RS15155

34. Inosine hydrolase, EC 3.2.2.8
   H2O + Inosine -> Hypoxanthine + D-ribose  (cytosol)
   Genes: WM9_RS15155

35. hypoxanthine dehydrogenase, EC 1.17.1.4
   H2O + Hypoxanthine + NAD+ -> H+ + NADH + Xanthine  (cytosol)
   Genes: WM9_RS17460 or WM9_RS17460

36. Purine-Nucleoside Phosphorylase (Xanthosine), EC 2.4.2.-, 2.4.2.1
   phosphate + xanthosine <-> alpha-D-Ribose 1-phosphate + Xanthine  (cytosol)
   Genes: WM9_RS04635 or WM9_RS04630

37. Purine-Nucleoside Phosphorylase (Adenosine), EC 2.4.2.1
   Adenosine + phosphate <-> Adenine + alpha-D-Ribose 1-phosphate  (cytosol)
   Genes: WM9_RS04635 or WM9_RS04630

38. adenine deaminase, EC 3.5.4.2
   Adenine + H2O + H+ -> Hypoxanthine + Ammonium  (cytosol)
   Genes: WM9_RS12280

39. Nucleoside-Diphosphate Kinase (ATP:GDP), EC 2.7.4.6
   ATP + GDP <-> ADP + GTP  (cytosol)
   Genes: WM9_RS11300

40. Nucleoside-Diphosphate Kinase (ATP:UDP), EC 2.7.4.6
   ATP + UDP <-> ADP + UTP  (cytosol)
   Genes: 1169284.3.1079_16.peg

41. CTP Synthase (NH3), EC 6.3.4.2
   ATP + Ammonium + UTP -> ADP + CTP + 2 H+ + phosphate  (cytosol)
   Genes: WM9_RS11910

42. UTPcytidine 5-phosphotransferase, EC 2.7.1.48
   Cytidine + UTP -> CMP + H+ + UDP  (cytosol)
   Genes: WM9_RS09965

43. ribonucleoside-triphosphate reductase (UTP), EC 1.17.4.2
   Reduced thioredoxin + UTP -> dUTP + H2O + Oxidized thioredoxin  (cytosol)
   Genes: WM9_RS18315

44. adenylate kinase (dUTP)
   AMP + dUTP <-> ADP + dUDP  (cytosol)
   Genes: 1169284.3.234_17.peg

45. Nucleoside-Diphosphate Kinase (ATP:dUDP), EC 2.7.4.6
   ATP + dUDP <-> ADP + dUTP  (cytosol)
   Genes: WM9_RS11300

46. Uridine triphosphate:AMP phosphotransferase, EC 2.7.4.10
   AMP + UTP <-> ADP + UDP  (cytosol)
   Genes: 1169284.3.234_17.peg

47. Ribonucleoside-Diphosphate Reductase (ADP), EC 1.17.4.1
   ADP + Reduced thioredoxin -> dADP + H2O + Oxidized thioredoxin  (cytosol)
   Genes: WM9_RS08040 and WM9_RS08045 and (WM9_RS13205 or WM9_RS08050)

48. Ribonucleoside-Diphosphate Reductase (GDP), EC 1.17.4.1
   GDP + Reduced thioredoxin -> dGDP + H2O + Oxidized thioredoxin  (cytosol)
   Genes: WM9_RS08040 and (WM9_RS08050 or WM9_RS13205) and WM9_RS08045

49. adenylate kinase (dGTP)
   AMP + dGTP <-> ADP + dGDP  (cytosol)
   Genes: 1169284.3.234_17.peg

50. Deoxyguanylate Kinase (dGMP:ATP), EC 2.7.4.12, 2.7.4.13, 2.7.4.8
   ATP + dGMP <-> ADP + dGDP  (cytosol)
   Genes: WM9_RS17580 or WM9_RS06040

51. Nucleoside-Diphosphate Kinase (ATP:dGDP), EC 2.7.4.6
   ATP + dGDP <-> ADP + dGTP  (cytosol)
   Genes: WM9_RS11300

52. Ribonucleoside-Diphosphate Reductase (UDP), EC 1.17.4.1
   Reduced thioredoxin + UDP -> dUDP + H2O + Oxidized thioredoxin  (cytosol)
   Genes: (WM9_RS13205 or WM9_RS08050) and WM9_RS08045 and WM9_RS08040

53. ribonucleoside-triphosphate reductase (ATP), EC 1.17.4.2
   ATP + Reduced thioredoxin -> dATP + H2O + Oxidized thioredoxin  (cytosol)
   Genes: WM9_RS18315

54. ribonucleoside-triphosphate reductase (GTP), EC 1.17.4.2
   GTP + Reduced thioredoxin -> dGTP + H2O + Oxidized thioredoxin  (cytosol)
   Genes: WM9_RS18315

55. Sulfate Adenylyltransferase, EC 2.7.7.4
   ATP + H+ + sulfate -> 5-adenylyl sulfate(2-) + Diphosphate  (cytosol)
   Genes: 1169284.3.933_11.peg

56. Thymidine Kinase (ATP:Thymidine), EC 2.7.1.145, 2.7.1.21
   ATP + Thymidine -> ADP + dTMP + H+  (cytosol)
   Genes: WM9_RS17390

57. uridylate kinase (UMP), EC 2.7.4.22
   ATP + UMP -> ADP + UDP  (cytosol)
   Genes: 1169284.3.2171_15.peg

58. Xanthosine hydrolase, EC 3.2.2.8
   H2O + xanthosine -> D-ribose + Xanthine  (cytosol)
   Genes: WM9_RS15155

59. ATP:Deoxyguanosine 5-Phosphotransferase, EC 2.7.1.113
   ATP + Deoxyguanosine -> ADP + dGMP + H+  (cytosol)
   Genes: WM9_RS09615 and WM9_RS09615

60. Adenylosuccinate Synthase, EC 6.3.4.4
   L-aspartate + GTP + IMP -> N6-(1,2-Dicarboxyethyl)-AMP + GDP + 2 H+ + phosphate  (cytosol)
   Genes: 1169284.3.78.peg

61. ITPcytidine 5-phosphotransferase, EC 2.7.4.14
   Cytidine + ITP(3-) -> CMP + H+ + IDP(3-)  (cytosol)
   Genes: WM9_RS13495

62. Nucleoside-Diphosphate Kinase (ATP:IDP), EC 2.7.4.6
   ATP + IDP(3-) <-> ADP + ITP(3-)  (cytosol)
   Genes: WM9_RS11300

63. Guanylate Kinase (GMP:ATP), EC 2.7.4.8
   ATP + GMP <-> ADP + GDP  (cytosol)
   Genes: WM9_RS17580 or WM9_RS06040

64. GMP Reductase, EC 1.7.1.7
   GMP + 2 H+ + NADPH -> IMP + NADP+ + Ammonium  (cytosol)
   Genes: 1169284.3.2200.peg

65. IMP Dehydrogenase, EC 1.1.1.205
   H2O + IMP + NAD+ -> H+ + NADH + Xanthosine 5-phosphate  (cytosol)
   Genes: 1169284.3.179_19.peg or 1169284.3.1859_19.peg

66. GMP Synthase, EC 6.3.5.2
   ATP + L-glutamine + H2O + Xanthosine 5-phosphate -> AMP + L-glutamate + GMP + 2 H+ + Diphosphate  (cytosol)
   Genes: 1169284.3.4_17.peg

Subsystem: Nucleotide interconversion